AGORA 1.03 Oribacterium sinus F0268: NAD metabolism
Organism: Oribacterium sinus F0268
12 reactions and 7 genes.

reaction | equation | compartment | EC | gene rule | PMID
NAD Kinase | ATP + NAD+ -> ADP + H+ + NADP+ | cytosol | 2.7.1.23 | g.2530.peg.404 | -
NAD kinase (dTTP) | dTTP + NAD+ -> dTDP + H+ + NADP+ | cytosol | 2.7.1.23 | g.2530.peg.404 | -
NAD Nucleosidase | H2O + NAD+ -> ADPribose + H+ + Nicotinamide | cytosol | 3.2.2.5, 3.2.2.6, 3.5.1.- | - | -
nicotinamidase | H2O + Nicotinamide -> Nicotinate + Ammonium | cytosol | 3.5.1.19 | g.2530.peg.463 | -
NAPRTase | H+ + Nicotinate + 5-Phospho-alpha-D-ribose 1-diphosphate -> Nicotinate D-ribonucleotide + Diphosphate | cytosol | 2.4.2.11 | g.2530.peg.1592 | -
Nicotinate-Nucleotide Adenylyltransferase | ATP + H+ + Nicotinate D-ribonucleotide -> Deamino-NAD+ + Diphosphate | cytosol | 2.7.7.1, 2.7.7.18 | - | -
NAD synthase (nh3) | ATP + Deamino-NAD+ + Ammonium -> AMP + H+ + NAD+ + Diphosphate | cytosol | 6.3.1.5, 6.3.5.1 | 585501.3.peg.411 | -
NAD Synthase (Glutamine-Hydrolysing) | ATP + Deamino-NAD+ + L-glutamine + H2O -> AMP + L-glutamate(1-) + H+ + NAD+ + Diphosphate | cytosol | 6.3.5.1 | g.2530.peg.1458 | -
Nicotinate-nucleotide dimethylbenzimidazole phosphoribosyltransferase | 5,6-Dimethylbenzimidazole + Nicotinate D-ribonucleotide -> N1-(5-Phospho-alpha-D-ribosyl)-5,6-dimethylbenzimidazole + H+ + Nicotinate | cytosol | 2.4.2.21 | unknown gene | -
nucleotide phosphatase | H+ + Nicotinate + alpha-D-Ribose 1-phosphate <-> Nicotinate D-ribonucleoside + phosphate | cytosol | 2.4.2.1 | g.2530.peg.1233 | -
Purine-Nucleoside Phosphorylase | phosphate + N-Ribosylnicotinamide <-> H+ + Nicotinamide + alpha-D-Ribose 1-phosphate | cytosol | 2.4.2, 2.4.2.1 | g.2530.peg.1233 | -
Nicotinate-Nucleotide Diphosphorylase (Carboxylating) | 2 H+ + 5-Phospho-alpha-D-ribose 1-diphosphate + quinolinate(2-) -> CO2 + Nicotinate D-ribonucleotide + Diphosphate | cytosol | 2.4.2.19 | g.2530.peg.1384 | -

Genes: g.2530.peg.404, 585501.3.peg.411, g.2530.peg.1458, g.2530.peg.1592, g.2530.peg.463, g.2530.peg.1384, g.2530.peg.1233